One subsystem of AGORA2 Escherichia coli O103H2 str CVM9450, a genome-scale metabolic model of Escherichia coli O103H2 str CVM9450, version 2.01: 31 reactions and 31 genes.

1. Glucosyltransferase IV, reversible, EC 2.4.1.-
   hydrogenphosphate + Sucrose <-> D-Fructose + D-Glucose 1-phosphate  (cytosol)
   Genes: WP_000810489.1

2. 3-deoxy-D-manno-octulosonic-acid 8-phosphate synthease, reversible, EC 2.5.1.55
   D-Arabinose 5-phosphate + Water + Phosphoenolpyruvate <-> 3-Deoxy-D-manno-octulosonate 8-phosphate + hydrogenphosphate  (cytosol)
   Genes: BD93_RS11195

3. 3-deoxy-manno-octulosonate-8-phosphatase, EC 3.1.3.45
   Water + 3-Deoxy-D-manno-octulosonate 8-phosphate -> 3-Deoxy-D-manno-2-octulosonate + hydrogenphosphate  (cytosol)
   Genes: BD93_RS22675

4. 3-deoxy-manno-octulosonate cytidylyltransferase, EC 2.7.7.38
   CTP + 3-Deoxy-D-manno-2-octulosonate -> CMP-3-deoxy-D-manno-octulosonate + Diphosphate  (cytosol)
   Genes: (BD93_RS00210 or WP_000011600.1) or (WP_000922446.1 or BD93_RS06415 or BD93_RS14230)

5. 3-deoxy-D-manno-octulosonic acid transferase, EC 2.4.99.13
   CMP-3-deoxy-D-manno-octulosonate + KDO-lipid IV(A) <-> CMP + proton + KDO(2)-lipid IV(A)  (cytosol)

6. Endotoxin Synthesis (lauroyl transferase), EC 2.3.1.-
   Dodecanoyl-ACP (n-C12:0ACP) + KDO(2)-lipid IV(A) -> acyl carrier protein + KDO(2)-lipid IV(A) with laurate  (cytosol)
   Genes: BD93_RS20810 or BD93_RS16555 or BD93_RS18910 or BD93_RS16945

7. Endotoxin Synthesis (myristoyl transferase), EC 2.3.1.-
   KDO(2)-lipid IV(A) with laurate + Myristoyl-ACP (n-C14:0ACP) -> acyl carrier protein + KDO(2)-lipid (A)  (cytosol)

8. heptosyltransferase I (LPS core synthesis), EC 2.4.1.-
   ADP-L-glycero-D-manno-heptose + KDO(2)-lipid (A) -> ADP + proton + heptosyl-kdo2-lipidA  (cytosol)
   Genes: BD93_RS04045

9. heptosyltransferase II (LPS core synthesis), EC 2.4.1.-
   ADP-L-glycero-D-manno-heptose + heptosyl-kdo2-lipidA -> ADP + proton + heptosyl-heptosyl-kdo2-lipidA  (cytosol)
   Genes: BD93_RS04050

10. LPS heptose kinase I (LPS core synthesis), EC 2.7.1.166
   ATP + heptosyl-heptosyl-kdo2-lipidA -> ADP + proton + phospho-heptosyl-heptosyl-kdo2-lipidA  (cytosol)
   Genes: BD93_RS04015

11. heptosyltransferase III (LPS core synthesis), EC 2.4.1.-
   ADP-L-glycero-D-manno-heptose + phospho-heptosyl-heptosyl-kdo2-lipidA -> ADP + proton + heptosyl-phospho-heptosyl-heptosyl-kdo2-lipidA  (cytosol)
   Genes: BD93_RS04005

12. LPS heptose kinase II (LPS core synthesis), EC 2.7.1.167
   ATP + heptosyl-phospho-heptosyl-heptosyl-kdo2-lipidA -> ADP + proton + phospho-heptosyl-phospho-heptosyl-heptosyl-kdo2-lipidA  (cytosol)
   Genes: BD93_RS04025

13. 3-deoxy-D-manno-octulosonic acid transferase III (LPS core biosynthesis), EC 2.4.99.12
   CMP-3-deoxy-D-manno-octulosonate + phospho-heptosyl-phospho-heptosyl-heptosyl-kdo2-lipidA -> CMP + proton + kdo-phospho-heptosyl-phospho-heptosyl-heptosyl-kdo2-lipidA  (cytosol)

14. rhamnosyltransferase I (LPS core biosynthesis), EC 2.4.1.-
   dTDP-L-rhamnose + kdo-phospho-heptosyl-phospho-heptosyl-heptosyl-kdo2-lipidA -> dTDP + proton + inner core oligosaccharide lipid A (E coli)  (cytosol)

15. glucosyltransferase I (LPS core synthesis), EC 2.4.1.-
   inner core oligosaccharide lipid A (E coli) + UDPglucose -> glucosyl-inner core oligosaccharide lipid A + proton + UDP  (cytosol)
   Genes: BD93_RS04010

16. galactosyltransferase I (LPS core synthesis), EC 2.4.1.-
   glucosyl-inner core oligosaccharide lipid A + UDPglucose -> galactosyl-glucosyl-inner core oligosaccharide lipid A + proton + UDP  (cytosol)

17. glucosyltransferase II (LPS core synthesis), EC 2.4.1.-
   galactosyl-glucosyl-inner core oligosaccharide lipid A + UDPglucose -> glucosyl-galactosyl-glucosyl-inner core oligosaccharide lipid A + proton + UDP  (cytosol)
   Genes: BD93_RS04020

18. glucosyltransferase III (LPS core synthesis), EC 2.4.1.-
   glucosyl-galactosyl-glucosyl-inner core oligosaccharide lipid A + UDPglucose -> glucosyl-glucosyl-galactosyl-glucosyl-inner core oligosaccharide lipid A + proton + UDP  (cytosol)

19. heptosyltransferase IV (LPS core synthesis), EC 2.4.1.56
   ADP-L-glycero-D-manno-heptose + glucosyl-glucosyl-galactosyl-glucosyl-inner core oligosaccharide lipid A -> ADP + core oligosaccharide lipid A + proton  (cytosol)
   Genes: BD93_RS04035

20. 3-deoxy-D-manno-octulosonic acid transferase, EC 2.4.99.12
   CMP-3-deoxy-D-manno-octulosonate + 2,3,23-Tetrakis(beta-hydroxymyristoyl)-D-glucosaminyl-1,6-beta-D-glucosamine 1,4-bisphosphate -> CMP + proton + KDO-lipid IV(A)  (cytosol)

21. sedoheptulose 7-phosphate isomerase (reversible), EC 5.3.1.-
   Sedoheptulose 7-phosphate <-> D-Glycero-D-manno-heptose 7-phosphate  (cytosol)

22. D-glycero-D-manno-heptose 7-phosphate kinase, EC 2.7.1.167, 2.7.7.70
   ATP + D-Glycero-D-manno-heptose 7-phosphate -> ADP + D-Glycero-D-manno-heptose 1,7-bisphosphate + proton  (cytosol)

23. D-glycero-D-manno-heptose 1,7-bisphosphate phosphatase, EC 3.1.3.82, 3.1.3.83
   D-Glycero-D-manno-heptose 1,7-bisphosphate + Water -> D-Glycero-D-manno-heptose 1-phosphate + hydrogenphosphate  (cytosol)
   Genes: BD93_RS14095

24. D-glycero-D-manno-hepose 1-phosphate adenyltransferase, EC 2.7.1.167, 2.7.7.70
   ATP + D-Glycero-D-manno-heptose 1-phosphate + proton -> ADP-D-glycero-D-manno-heptose + Diphosphate  (cytosol)

25. ADP-D-glycero-D-manno-heptose epimerase, EC 5.1.3.20
   ADP-D-glycero-D-manno-heptose -> ADP-L-glycero-D-manno-heptose  (cytosol)
   Genes: BD93_RS04055 or WP_001298927.1

26. dTDP-4-dehydrorhamnose reductase, reversible, EC 1.1.1.133
   dTDP-4-dehydro-6-deoxy-L-mannose(2-) + proton + Nicotinamide adenine dinucleotide phosphate - reduced <-> dTDP-L-rhamnose + Nicotinamide adenine dinucleotide phosphate  (cytosol)

27. UDP-3-O-acetylglucosamine deacetylase, EC 3.5.1.108
   Water + UDP-3-O-(3-hydroxytetradecanoyl)-N-acetylglucosamine -> Acetate + UDP-3-O-(3-hydroxytetradecanoyl)-D-glucosamine  (cytosol)
   Genes: WP_000595482.1 or BD93_RS21155

28. UDP-3-O-(3-hydroxymyristoyl)glucosamine acyltransferase, EC 2.3.1.191
   (R)-3-Hydroxytetradecanoyl-[acyl-carrier protein] + UDP-3-O-(3-hydroxytetradecanoyl)-D-glucosamine -> acyl carrier protein + proton + UDP-2,3-bis(3-hydroxytetradecanoyl)glucosamine  (cytosol)
   Genes: BD93_RS14210

29. Lipid A disaccaride synthase, EC 2.4.1.182
   2,3-Bis(3-hydroxytetradecanoyl)-beta-D-glucosaminyl 1-phosphate + UDP-2,3-bis(3-hydroxytetradecanoyl)glucosamine -> proton + Lipid A Disaccharide + UDP  (cytosol)
   Genes: BD93_RS14195 or WP_000139659.1

30. Tetraacyldisaccharide 4kinase, EC 2.7.1.130
   ATP + Lipid A Disaccharide -> ADP + proton + 2,3,23-Tetrakis(beta-hydroxymyristoyl)-D-glucosaminyl-1,6-beta-D-glucosamine 1,4-bisphosphate  (cytosol)
   Genes: WP_000570563.1 or BD93_RS00230

31. UDP-sugar hydrolase, EC 3.6.1.45
   Water + UDP-2,3-bis(3-hydroxytetradecanoyl)glucosamine -> 2 proton + 2,3-Bis(3-hydroxytetradecanoyl)-beta-D-glucosaminyl 1-phosphate + UMP  (cytosol)
   Genes: BD93_RS07250

Genes: BD93_RS04055, WP_001298927.1, BD93_RS20810, BD93_RS16555, BD93_RS18910, BD93_RS16945, BD93_RS04010, BD93_RS04020, WP_000810489.1, BD93_RS14095, BD93_RS04015, BD93_RS04025, BD93_RS04045, BD93_RS04050, BD93_RS04005, BD93_RS04035, BD93_RS00210, WP_000011600.1, WP_000922446.1, BD93_RS06415, BD93_RS14230, BD93_RS22675, BD93_RS11195, BD93_RS14195, WP_000139659.1, WP_000570563.1, BD93_RS00230, BD93_RS14210, WP_000595482.1, BD93_RS21155, BD93_RS07250

Subsystem: Lipopolysaccharide biosynthesis